EMBL GEMs Megasphaera micronuciformis F0359: Glycerophospholipid metabolism
Organism: Megasphaera micronuciformis F0359
117 reactions and 9 genes.
The model file names no subsystems; reactions are grouped by the subsystem or pathway that their identifiers have in BiGG, VMH, KEGG or MetaCyc, so a group may be only a fragment of its pathway.

- 2-Acyl-sn-glycero-3-phosphoglycerol (n-C12:0) + ATP + Dodecanoate (n-C12:0) -> AMP + Phosphatidylglycerol (didodecanoyl, n-C12:0) + Diphosphate in the cytosol. 2-acyl-glycerophospho-glycerol acyltransferase (n-C12:0), no gene assigned.
- Dodecanoyl-ACP (n-C12:0ACP) + H+ + Phosphate -> Acyl carrier protein + Dodecanoly-phosphate (n-C12:0) in the cytosol. Acyl-(acyl carrier protein):phosphate acyltransferase (C12:0), encoded by WP_006940940.1.
- Dodecanoly-phosphate (n-C12:0) + Glycerol 3-phosphate -> 1-dodecanoyl-sn-glycerol 3-phosphate + H+ + Phosphate in the cytosol. Acyl-phosphate:glycerol-3-phosphate acyltransferase (C12:0), encoded by WP_040774166.1.
- 1-dodecanoyl-sn-glycerol 3-phosphate + Dodecanoyl-ACP (n-C12:0ACP) -> Acyl carrier protein + 1,2-didodecanoyl-sn-glycerol 3-phosphate in the cytosol. 1-tetradecanoyl-sn-glycerol 3-phosphate O-acyltransferase (n-C12:0) (EC 2.3.1.51), no gene assigned.
- CTP + H+ + 1,2-didodecanoyl-sn-glycerol 3-phosphate -> CDP-1,2-didodecanoylglycerol + Diphosphate in the cytosol. CDP-diacylglycerol synthetase (n-C12:0) (EC 2.7.7.41), encoded by WP_006942081.1 or WP_006942510.1.
- CDP-1,2-didodecanoylglycerol + Glycerol 3-phosphate -> CMP + H+ + Phosphatidylglycerophosphate (didodecanoyl, n-C12:0) in the cytosol. Phosphatidylglycerol synthase (n-C12:0) (EC 2.7.8.5), no gene assigned.
- CDP-1,2-didodecanoylglycerol + L-Serine -> CMP + H+ + Phosphatidylserine (didodecanoyl, n-C12:0) in the cytosol. Phosphatidylserine syntase (n-C12:0) (EC 2.7.8.8), encoded by WP_006941238.1.
- H+ + Phosphatidylserine (didodecanoyl, n-C12:0) -> CO2 + Phosphatidylethanolamine (didodecanoyl, n-C12:0) in the cytosol. Phosphatidylserine decarboxylase (n-C12:0) (EC 4.1.1.65), encoded by WP_006941239.1.
- H+ + Myristoyl-ACP (n-C14:0ACP) + Phosphate -> Acyl carrier protein + Tetradecanoyl-phosphate (n-C14:0) in the cytosol. Acyl-(acyl carrier protein):phosphate acyltransferase (C14:0), encoded by WP_006940940.1.
- Glycerol 3-phosphate + Tetradecanoyl-phosphate (n-C14:0) -> 1-tetradecanoyl-sn-glycerol 3-phosphate + H+ + Phosphate in the cytosol. Acyl-phosphate:glycerol-3-phosphate acyltransferase (C14:0), encoded by WP_040774166.1.
- 1-tetradecanoyl-sn-glycerol 3-phosphate + Myristoyl-ACP (n-C14:0ACP) -> Acyl carrier protein + 1,2-ditetradecanoyl-sn-glycerol 3-phosphate in the cytosol. 1-tetradecanoyl-sn-glycerol 3-phosphate O-acyltransferase (n-C14:0) (EC 2.3.1.51), no gene assigned.
- CTP + H+ + 1,2-ditetradecanoyl-sn-glycerol 3-phosphate -> CDP-1,2-ditetradecanoylglycerol + Diphosphate in the cytosol. CDP-diacylglycerol synthetase (n-C14:0) (EC 2.7.7.41), encoded by WP_006942081.1 or WP_006942510.1.
- CDP-1,2-ditetradecanoylglycerol + Glycerol 3-phosphate -> CMP + H+ + Phosphatidylglycerophosphate (ditetradecanoyl, n-C14:0) in the cytosol. Phosphatidylglycerol synthase (n-C14:0), no gene assigned.
- CDP-1,2-ditetradecanoylglycerol + L-Serine -> CMP + H+ + Phosphatidylserine (ditetradecanoyl, n-C14:0) in the cytosol. Phosphatidylserine syntase (n-C14:0), encoded by WP_006941238.1.
- H+ + Phosphatidylserine (ditetradecanoyl, n-C14:0) -> CO2 + Phosphatidylethanolamine (ditetradecanoyl, n-C14:0) in the cytosol. Phosphatidylserine decarboxylase (n-C14:0), encoded by WP_006941239.1.
- H+ + Phosphate + Cis-tetradec-7-enoyl-[acyl-carrier protein] (n-C14:1) -> Acyl carrier protein + Tetradecanoyl-phosphate (n-C14:1) in the cytosol. Acyl-(acyl carrier protein):phosphate acyltransferase (C14:1), encoded by WP_006940940.1.
- Glycerol 3-phosphate + Tetradecanoyl-phosphate (n-C14:1) -> 1-tetradec-7-enoyl-sn-glycerol 3-phosphate + H+ + Phosphate in the cytosol. Acyl-phosphate:glycerol-3-phosphate acyltransferase (C14:1), encoded by WP_040774166.1.
- 1-tetradec-7-enoyl-sn-glycerol 3-phosphate + Cis-tetradec-7-enoyl-[acyl-carrier protein] (n-C14:1) -> Acyl carrier protein + 1,2-ditetradec-7-enoyl-sn-glycerol 3-phosphate in the cytosol. 1-tetradec-7-enoyl-sn-glycerol 3-phosphate O-acyltransferase (n-C14:1) (EC 2.3.1.51), no gene assigned.
- CTP + H+ + 1,2-ditetradec-7-enoyl-sn-glycerol 3-phosphate -> CDP-1,2-ditetradec-7-enoylglycerol + Diphosphate in the cytosol. CDP-diacylglycerol synthetase (n-C14:1) (EC 2.7.7.41), encoded by WP_006942510.1.
- CDP-1,2-ditetradec-7-enoylglycerol + Glycerol 3-phosphate -> CMP + H+ + Phosphatidylglycerophosphate (ditetradec-7-enoyl, n-C14:1) in the cytosol. Phosphatidylglycerol synthase (n-C14:1), no gene assigned.
- H+ + Palmitoyl-ACP (n-C16:0ACP) + Phosphate -> Acyl carrier protein + Hexadecanoyl-phosphate (n-C16:0) in the cytosol. Acyl-(acyl carrier protein):phosphate acyltransferase (C16:0), encoded by WP_006940940.1.
- Glycerol 3-phosphate + Hexadecanoyl-phosphate (n-C16:0) -> 1-hexadecanoyl-sn-glycerol 3-phosphate + H+ + Phosphate in the cytosol. Acyl-phosphate:glycerol-3-phosphate acyltransferase (C16:0), encoded by WP_040774166.1.
- 1-hexadecanoyl-sn-glycerol 3-phosphate + Palmitoyl-ACP (n-C16:0ACP) -> Acyl carrier protein + 1,2-dihexadecanoyl-sn-glycerol 3-phosphate in the cytosol. 1-hexadecanoyl-sn-glycerol 3-phosphate O-acyltransferase (n-C16:0) (EC 2.3.1.51), encoded by WP_006942906.1.
- CTP + H+ + 1,2-dihexadecanoyl-sn-glycerol 3-phosphate -> CDP-1,2-dihexadecanoylglycerol + Diphosphate in the cytosol. CDP-diacylglycerol synthetase (n-C16:0) (EC 2.7.7.41), encoded by WP_006942081.1 or WP_006942510.1.
- CDP-1,2-dihexadecanoylglycerol + Glycerol 3-phosphate -> CMP + H+ + Phosphatidylglycerophosphate (dihexadecanoyl, n-C16:0) in the cytosol. Phosphatidylglycerol synthase (n-C16:0) (EC 2.7.8.5), no gene assigned.
- CDP-1,2-dihexadecanoylglycerol + L-Serine -> CMP + H+ + Phosphatidylserine (dihexadecanoyl, n-C16:0) in the cytosol. Phosphatidylserine syntase (n-C16:0) (EC 2.7.8.8), encoded by WP_006941238.1.
- H+ + Phosphatidylserine (dihexadecanoyl, n-C16:0) -> CO2 + Phosphatidylethanolamine (dihexadecanoyl, n-C16:0) in the cytosol. Phosphatidylserine decarboxylase (n-C16:0) (EC 4.1.1.65), encoded by WP_006941239.1.
- H+ + Cis-hexadec-9-enoyl-[acyl-carrier protein] (n-C16:1) + Phosphate -> Acyl carrier protein + Hexadecanoyl-phosphate (n-C16:1) in the cytosol. Acyl-(acyl carrier protein):phosphate acyltransferase (C16:1), encoded by WP_006940940.1.
- Glycerol 3-phosphate + Hexadecanoyl-phosphate (n-C16:1) -> 1-hexadec-9-enoyl-sn-glycerol 3-phosphate + H+ + Phosphate in the cytosol. Acyl-phosphate:glycerol-3-phosphate acyltransferase (C16:1), encoded by WP_040774166.1.
- 1-hexadec-9-enoyl-sn-glycerol 3-phosphate + Cis-hexadec-9-enoyl-[acyl-carrier protein] (n-C16:1) -> Acyl carrier protein + 1,2-dihexadec-9-enoyl-sn-glycerol 3-phosphate in the cytosol. 1-hexadec-7-enoyl-sn-glycerol 3-phosphate O-acyltransferase (n-C16:1) (EC 2.3.1.51), encoded by WP_006942906.1.
- CTP + H+ + 1,2-dihexadec-9-enoyl-sn-glycerol 3-phosphate -> CDP-1,2-dihexadec-9-enoylglycerol + Diphosphate in the cytosol. CDP-diacylglycerol synthetase (n-C16:1) (EC 2.7.7.41), encoded by WP_006942081.1 or WP_006942510.1.
- CDP-1,2-dihexadec-9-enoylglycerol + Glycerol 3-phosphate -> CMP + H+ + Phosphatidylglycerophosphate (dihexadec-9-enoyl, n-C16:1) in the cytosol. Phosphatidylglycerol synthase (n-C16:1) (EC 2.7.8.5), no gene assigned.
- H2O + Phosphatidylglycerophosphate (dihexadec-9-enoyl, n-C16:1) -> Phosphatidylglycerol (dihexadec-9-enoyl, n-C16:1) + Phosphate in the cytosol. Phosphatidylglycerol phosphate phosphatase (n-C16:1) (EC 3.1.3.27), no gene assigned.
- CDP-1,2-dihexadec-9-enoylglycerol + L-Serine -> CMP + H+ + Phosphatidylserine (dihexadec-9-enoyl, n-C16:1) in the cytosol. Phosphatidylserine syntase (n-C16:1) (EC 2.7.8.8), encoded by WP_006941238.1.
- H+ + Phosphatidylserine (dihexadec-9-enoyl, n-C16:1) -> CO2 + Phosphatidylethanolamine (dihexadec-9enoyl, n-C16:1) in the cytosol. Phosphatidylserine decarboxylase (n-C16:1) (EC 4.1.1.65), encoded by WP_006941239.1.
- H+ + Octadecanoyl-ACP (n-C18:0ACP) + Phosphate -> Acyl carrier protein + Octadecanoyl-phosphate (n-C18:0) in the cytosol. Acyl-(acyl carrier protein):phosphate acyltransferase (C18:0), encoded by WP_006940940.1.
- Glycerol 3-phosphate + Octadecanoyl-phosphate (n-C18:0) -> 1-octadecanoyl-sn-glycerol 3-phosphate + H+ + Phosphate in the cytosol. Acyl-phosphate:glycerol-3-phosphate acyltransferase (C18:0), encoded by WP_040774166.1.
- 1-octadecanoyl-sn-glycerol 3-phosphate + Octadecanoyl-ACP (n-C18:0ACP) -> Acyl carrier protein + 1,2-dioctadecanoyl-sn-glycerol 3-phosphate in the cytosol. 1-octadecanoyl-sn-glycerol 3-phosphate O-acyltransferase (n-C18:0) (EC 2.3.1.51), encoded by WP_006942906.1.
- CTP + H+ + 1,2-dioctadecanoyl-sn-glycerol 3-phosphate -> CDP-1,2-dioctadecanoylglycerol + Diphosphate in the cytosol. CDP-diacylglycerol synthetase (n-C18:0) (EC 2.7.7.41), encoded by WP_006942081.1 or WP_006942510.1.
- CDP-1,2-dioctadecanoylglycerol + Glycerol 3-phosphate -> CMP + H+ + Phosphatidylglycerophosphate (dioctadecanoyl, n-C18:0) in the cytosol. Phosphatidylglycerol synthase (n-C18:0) (EC 2.7.8.5), no gene assigned.
- H2O + Phosphatidylglycerophosphate (dioctadecanoyl, n-C18:0) -> Phosphatidylglycerol (dioctadecanoyl, n-C18:0) + Phosphate in the cytosol. Phosphatidylglycerol phosphate phosphatase (n-C18:0) (EC 3.1.3.27), no gene assigned.
- CDP-1,2-dioctadecanoylglycerol + L-Serine -> CMP + H+ + Phosphatidylserine (dioctadecanoyl, n-C18:0) in the cytosol. Phosphatidylserine syntase (n-C18:0) (EC 2.7.8.8), encoded by WP_006941238.1.
- H+ + Phosphatidylserine (dioctadecanoyl, n-C18:0) -> CO2 + Phosphatidylethanolamine (dioctadecanoyl, n-C18:0) in the cytosol. Phosphatidylserine decarboxylase (n-C18:0) (EC 4.1.1.65), encoded by WP_006941239.1.
- H+ + Cis-octadec-11-enoyl-[acyl-carrier protein] (n-C18:1) + Phosphate -> Acyl carrier protein + Octadecanoyl-phosphate (n-C18:1) in the cytosol. Acyl-(acyl carrier protein):phosphate acyltransferase (C18:1), encoded by WP_006940940.1.
- Glycerol 3-phosphate + Octadecanoyl-phosphate (n-C18:1) -> 1-octadec-11-enoyl-sn-glycerol 3-phosphate + H+ + Phosphate in the cytosol. Acyl-phosphate:glycerol-3-phosphate acyltransferase (C18:1), encoded by WP_040774166.1.
- 1-octadec-11-enoyl-sn-glycerol 3-phosphate + Cis-octadec-11-enoyl-[acyl-carrier protein] (n-C18:1) -> Acyl carrier protein + 1,2-dioctadec-11-enoyl-sn-glycerol 3-phosphate in the cytosol. 1-octadec-7-enoyl-sn-glycerol 3-phosphate O-acyltransferase (n-C18:1) (EC 2.3.1.51), encoded by WP_006942906.1.
- CTP + H+ + 1,2-dioctadec-11-enoyl-sn-glycerol 3-phosphate -> CDP-1,2-dioctadec-11-enoylglycerol + Diphosphate in the cytosol. CDP-diacylglycerol synthetase (n-C18:1) (EC 2.7.7.41), encoded by WP_006942081.1 or WP_006942510.1.
- CDP-1,2-dioctadec-11-enoylglycerol + Glycerol 3-phosphate -> CMP + H+ + Phosphatidylglycerophosphate (dioctadec-11-enoyl, n-C18:1) in the cytosol. Phosphatidylglycerol synthase (n-C18:1) (EC 2.7.8.5), no gene assigned.
- H2O + Phosphatidylglycerophosphate (dioctadec-11-enoyl, n-C18:1) -> Phosphatidylglycerol (dioctadec-11-enoyl, n-C18:1) + Phosphate in the cytosol. Phosphatidylglycerol phosphate phosphatase (n-C18:1) (EC 3.1.3.27), no gene assigned.
- CDP-1,2-dioctadec-11-enoylglycerol + L-Serine -> CMP + H+ + Phosphatidylserine (dioctadec-11-enoyl, n-C18:1) in the cytosol. Phosphatidylserine syntase (n-C18:1) (EC 2.7.8.8), encoded by WP_006941238.1.
- H+ + Phosphatidylserine (dioctadec-11-enoyl, n-C18:1) -> CO2 + Phosphatidylethanolamine (dioctadec-11-enoyl, n-C18:1) in the cytosol. Phosphatidylserine decarboxylase (n-C18:1) (EC 4.1.1.65), encoded by WP_006941239.1.
- Acetol + H+ + NADH -> (R)-Propane-1,2-diol + NAD+ in the cytosol. Aldose reductase (acetol), encoded by WP_006941165.1.
- 1,2-Diacyl-sn-glycerol (didodecanoyl, n-C12:0) + ATP -> ADP + H+ + 1,2-didodecanoyl-sn-glycerol 3-phosphate in the cytosol. Diacylglycerol kinase (n-C12:0), no gene assigned.
- 1,2-Diacyl-sn-glycerol (dihexadec-9-enoyl, n-C16:1) + ATP -> ADP + H+ + 1,2-dihexadec-9-enoyl-sn-glycerol 3-phosphate in the cytosol. Diacylglycerol kinase (n-C16:1), no gene assigned.
- 1,2-Diacyl-sn-glycerol (dioctadec-11-enoyl, n-C18:1) + ATP -> ADP + H+ + 1,2-dioctadec-11-enoyl-sn-glycerol 3-phosphate in the cytosol. Diacylglycerol kinase (n-C18:1), no gene assigned.
- 2-tetradecanoyl-sn-glycerol 3-phosphate + H2O -> Glycerol 3-phosphate + 2 H+ + Tetradecanoate (n-C14:0) in the cytosol. Lysophospholipase L2 (2-acylglycerophosphotidate, n-C14:0) (EC 3.1.1.5), no gene assigned.
- Dodecanoyl-ACP (n-C12:0ACP) + Glycerol 3-phosphate -> 1-dodecanoyl-sn-glycerol 3-phosphate + Acyl carrier protein in the cytosol. Glycerol-3-phosphate acyltransferase (C12:0) (EC 2.3.1.15), encoded by WP_006940940.1.
- Glycerol 3-phosphate + Myristoyl-ACP (n-C14:0ACP) -> 1-tetradecanoyl-sn-glycerol 3-phosphate + Acyl carrier protein in the cytosol. Glycerol-3-phosphate acyltransferase (C14:0) (EC 2.3.1.15), encoded by WP_006940940.1.
- Glycerol 3-phosphate + Palmitoyl-ACP (n-C16:0ACP) -> 1-hexadecanoyl-sn-glycerol 3-phosphate + Acyl carrier protein in the cytosol. Glycerol-3-phosphate acyltransferase (C16:0) (EC 2.3.1.15), encoded by WP_006940940.1 or WP_040774166.1.
- Glycerol 3-phosphate + Cis-hexadec-9-enoyl-[acyl-carrier protein] (n-C16:1) -> 1-hexadec-9-enoyl-sn-glycerol 3-phosphate + Acyl carrier protein in the cytosol. Glycerol-3-phosphate acyltransferase (C16:1) (EC 2.3.1.15), encoded by WP_006940940.1 or WP_040774166.1.
- Glycerol 3-phosphate + Octadecanoyl-ACP (n-C18:0ACP) -> 1-octadecanoyl-sn-glycerol 3-phosphate + Acyl carrier protein in the cytosol. Glycerol-3-phosphate acyltransferase (C18:0) (EC 2.3.1.15), encoded by WP_006940940.1 or WP_040774166.1.
- Glycerol 3-phosphate + Cis-octadec-11-enoyl-[acyl-carrier protein] (n-C18:1) -> 1-octadec-11-enoyl-sn-glycerol 3-phosphate + Acyl carrier protein in the cytosol. Glycerol-3-phosphate acyltransferase (C18:1) (EC 2.3.1.15), encoded by WP_006940940.1 or WP_040774166.1.
- Glycerol 3-phosphate + NAD+ <-> Dihydroxyacetone phosphate + H+ + NADH in the cytosol. Glycerol-3-phosphate dehydrogenase (NAD) (EC 1.1.1.94), encoded by WP_006940799.1.
- Dihydroxyacetone phosphate + H+ + NADPH -> Glycerol 3-phosphate + NADP+ in the cytosol. Glycerol-3-phosphate dehydrogenase (NADP) (EC 1.1.1.94), encoded by WP_006940799.1.
- 2-Acyl-sn-glycero-3-phosphoglycerol (n-C14:0) + ATP + Tetradecanoate (n-C14:0) -> AMP + Phosphatidylglycerol (ditetradecanoyl, n-C14:0) + Diphosphate in the cytosol. 2-acyl-glycerophospho-glycerol acyltransferase (n-C14:0), no gene assigned.
- 2-tetradec-7-enoyl-sn-glycerol 3-phosphate + H2O -> Glycerol 3-phosphate + 2 H+ + Tetradecenoate (n-C14:1) in the cytosol. Lysophospholipase L2 (2-acylglycerophosphotidate, n-C14:1) (EC 3.1.1.5), no gene assigned.
- 2-Acyl-sn-glycero-3-phosphoethanolamine (n-C14:1) + ATP + Tetradecenoate (n-C14:1) -> AMP + Phosphatidylethanolamine (ditetradec-7-enoyl, n-C14:1) + Diphosphate in the cytosol. 2-acyl-glycerophospho-ethanolamine acyltransferase (n-C14:1), no gene assigned.
- 2-Acyl-sn-glycero-3-phosphoglycerol (n-C14:1) + ATP + Tetradecenoate (n-C14:1) -> AMP + Phosphatidylglycerol (ditetradec-7-enoyl, n-C14:1) + Diphosphate in the cytosol. 2-acyl-glycerophospho-glycerol acyltransferase (n-C14:1), no gene assigned.
- 2-hexadecanoyl-sn-glycerol 3-phosphate + H2O -> Glycerol 3-phosphate + 2 H+ + Hexadecanoate (n-C16:0) in the cytosol. Lysophospholipase L2 (2-acylglycerophosphotidate, n-C16:0) (EC 3.1.1.5), no gene assigned.
- 2-Acyl-sn-glycero-3-phosphoglycerol (n-C16:0) + ATP + Hexadecanoate (n-C16:0) -> AMP + Phosphatidylglycerol (dihexadecanoyl, n-C16:0) + Diphosphate in the cytosol. 2-acyl-glycerophospho-glycerol acyltransferase (n-C16:0), no gene assigned.
- 2-hexadec-9-enoyl-sn-glycerol 3-phosphate + H2O -> Glycerol 3-phosphate + 2 H+ + Hexadecenoate (n-C16:1) in the cytosol. Lysophospholipase L2 (2-acylglycerophosphotidate, n-C16:1), no gene assigned.
- 2-octadecanoyl-sn-glycerol 3-phosphate + H2O -> Glycerol 3-phosphate + 2 H+ + Octadecanoate (n-C18:0) in the cytosol. Lysophospholipase L2 (2-acylglycerophosphotidate, n-C18:0) (EC 3.1.1.5), no gene assigned.
- 2-octadec-11-enoyl-sn-glycerol 3-phosphate + H2O -> Glycerol 3-phosphate + 2 H+ + Octadecenoate (n-C18:1) in the cytosol. Lysophospholipase L2 (2-acylglycerophosphotidate, n-C18:1), no gene assigned.
- H2O + Phosphatidylglycerophosphate (didodecanoyl, n-C12:0) -> Phosphatidylglycerol (didodecanoyl, n-C12:0) + Phosphate in the periplasm. Phosphatidylglycerol phosphate phosphatase (periplasm, n-C14:0) (EC 3.1.3.27), no gene assigned.
- 2 Phosphatidylglycerol (didodecanoyl, n-C12:0) <-> Cardiolipin (tetradodecanoyl, n-C12:0) + Glycerol in the periplasm. Cardiolipin synthase (periplasmic, n-C12:0), no gene assigned.
- Cardiolipin (tetradodecanoyl, n-C12:0) + H2O -> H+ + 1,2-didodecanoyl-sn-glycerol 3-phosphate + Phosphatidylglycerol (didodecanoyl, n-C12:0) in the periplasm. Cardiolipin hydrolase (periplasm, n-C12:0), no gene assigned.
- H2O + 1,2-didodecanoyl-sn-glycerol 3-phosphate -> 1,2-Diacyl-sn-glycerol (didodecanoyl, n-C12:0) + Phosphate in the periplasm. Phosphatidate phosphatase (periplasmic, n-C12:0), no gene assigned.
- H2O + 1,2-didodecanoyl-sn-glycerol 3-phosphate -> 1-dodecanoyl-sn-glycerol 3-phosphate + Dodecanoate (n-C12:0) + H+ in the periplasm. Phospholipase A2 (phosphatidate, n-C12:0) (periplasm) (EC 3.1.1.4), no gene assigned.
- 1-dodecanoyl-sn-glycerol 3-phosphate + H2O -> Dodecanoate (n-C12:0) + Glycerol 3-phosphate + H+ in the periplasm. Lysophospholipase L1 (2-acylglycerophosphotidate, n-C12:0) (periplasm) (EC 3.1.1.5), no gene assigned.
- H2O + Phosphatidylglycerol (didodecanoyl, n-C12:0) -> 2-Acyl-sn-glycero-3-phosphoglycerol (n-C12:0) + Dodecanoate (n-C12:0) + H+ in the periplasm. Phospholipase A1 (phosphatidylglycerol, n-C12:0) (periplasm), no gene assigned.
- 2 Phosphatidylglycerol (ditetradecanoyl, n-C14:0) <-> Cardiolipin (tetratetradecanoyl, n-C14:0) + Glycerol in the periplasm. Cardiolipin synthase (periplasmic, n-C14:0), no gene assigned.
- Cardiolipin (tetratetradecanoyl, n-C14:0) + H2O -> H+ + 1,2-ditetradecanoyl-sn-glycerol 3-phosphate + Phosphatidylglycerol (ditetradecanoyl, n-C14:0) in the periplasm. Cardiolipin hydrolase (periplasm, n-C14:0), no gene assigned.
- H2O + 1,2-ditetradecanoyl-sn-glycerol 3-phosphate -> 2-tetradecanoyl-sn-glycerol 3-phosphate + Tetradecanoate (n-C14:0) in the periplasm. Phospholipase A1 (phosphatidate, n-C14:0) (periplasm) (EC 3.1.1.32), no gene assigned.
- H2O + Phosphatidylglycerol (ditetradecanoyl, n-C14:0) -> 2-Acyl-sn-glycero-3-phosphoglycerol (n-C14:0) + H+ + Tetradecanoate (n-C14:0) in the periplasm. Phospholipase A1 (phosphatidylglycerol, n-C14:0) (periplasm), no gene assigned.
- 2 Phosphatidylglycerol (ditetradec-7-enoyl, n-C14:1) <-> Cardiolipin (tetratetradec-7-enoyl, n-C14:1) + Glycerol in the periplasm. Cardiolipin synthase (periplasmic, n-C14:1), no gene assigned.
- Cardiolipin (tetratetradec-7-enoyl, n-C14:1) + H2O -> H+ + 1,2-ditetradec-7-enoyl-sn-glycerol 3-phosphate + Phosphatidylglycerol (ditetradec-7-enoyl, n-C14:1) in the periplasm. Cardiolipin hydrolase (periplasm, n-C14:1), no gene assigned.
- H2O + 1,2-ditetradec-7-enoyl-sn-glycerol 3-phosphate -> 2-tetradec-7-enoyl-sn-glycerol 3-phosphate + Tetradecenoate (n-C14:1) in the periplasm. Phospholipase A1 (phosphatidate, n-C14:1) (periplasm) (EC 3.1.1.32), no gene assigned.
- H2O + Phosphatidylglycerol (ditetradec-7-enoyl, n-C14:1) -> 2-Acyl-sn-glycero-3-phosphoglycerol (n-C14:1) + H+ + Tetradecenoate (n-C14:1) in the periplasm. Phospholipase A1 (phosphatidylglycerol, n-C14:1) (periplasm), no gene assigned.
- 2 Phosphatidylglycerol (dihexadecanoyl, n-C16:0) <-> Cardiolipin (tetrahexadecanoyl, n-C16:0) + Glycerol in the periplasm. Cardiolipin synthase (periplasmic, n-C16:0), no gene assigned.
- Cardiolipin (tetrahexadecanoyl, n-C16:0) + H2O -> H+ + 1,2-dihexadecanoyl-sn-glycerol 3-phosphate + Phosphatidylglycerol (dihexadecanoyl, n-C16:0) in the periplasm. Cardiolipin hydrolase (periplasm, n-C16:0), no gene assigned.
- H2O + 1,2-dihexadecanoyl-sn-glycerol 3-phosphate -> 2-hexadecanoyl-sn-glycerol 3-phosphate + Hexadecanoate (n-C16:0) in the periplasm. Phospholipase A1 (phosphatidate, n-C16:0) (periplasm) (EC 3.1.1.32), no gene assigned.
- H2O + Phosphatidylglycerol (dihexadecanoyl, n-C16:0) -> 2-Acyl-sn-glycero-3-phosphoglycerol (n-C16:0) + H+ + Hexadecanoate (n-C16:0) in the periplasm. Phospholipase A1 (phosphatidylglycerol, n-C16:0) (periplasm), no gene assigned.
- 2 Phosphatidylglycerol (dihexadec-9-enoyl, n-C16:1) <-> Cardiolipin (tetrahexadec-9-enoyl, n-C16:1) + Glycerol in the periplasm. Cardiolipin synthase (periplasmic, n-C16:1), no gene assigned.
- Cardiolipin (tetrahexadec-9-enoyl, n-C16:1) + H2O -> H+ + 1,2-dihexadec-9-enoyl-sn-glycerol 3-phosphate + Phosphatidylglycerol (dihexadec-9-enoyl, n-C16:1) in the periplasm. Cardiolipin hydrolase (periplasm, n-C16:1), no gene assigned.
- H2O + 1,2-dihexadec-9-enoyl-sn-glycerol 3-phosphate -> 1,2-Diacyl-sn-glycerol (dihexadec-9-enoyl, n-C16:1) + Phosphate in the periplasm. Phosphatidate phosphatase (periplasmic, n-C16:1), no gene assigned.
- H2O + 1,2-dihexadec-9-enoyl-sn-glycerol 3-phosphate -> 2-hexadec-9-enoyl-sn-glycerol 3-phosphate + Hexadecenoate (n-C16:1) in the periplasm. Phospholipase A1 (phosphatidate, n-C16:1) (periplasm), no gene assigned.
- 2 Phosphatidylglycerol (dioctadecanoyl, n-C18:0) <-> Cardiolipin (tetraoctadecanoyl, n-C18:0) + Glycerol in the periplasm. Cardiolipin synthase (periplasmic, n-C18:0), no gene assigned.
- Cardiolipin (tetraoctadecanoyl, n-C18:0) + H2O -> H+ + 1,2-dioctadecanoyl-sn-glycerol 3-phosphate + Phosphatidylglycerol (dioctadecanoyl, n-C18:0) in the periplasm. Cardiolipin hydrolase (periplasm, n-C18:0), no gene assigned.
- H2O + 1,2-dioctadecanoyl-sn-glycerol 3-phosphate -> 2-octadecanoyl-sn-glycerol 3-phosphate + Octadecanoate (n-C18:0) in the periplasm. Phospholipase A1 (phosphatidate, n-C18:0) (periplasm) (EC 3.1.1.32), no gene assigned.
- 2 Phosphatidylglycerol (dioctadec-11-enoyl, n-C18:1) <-> Cardiolipin (tetraoctadec-11-enoyl, n-C18:1) + Glycerol in the periplasm. Cardiolipin synthase (periplasmic, n-C18:1), no gene assigned.
- Cardiolipin (tetraoctadec-11-enoyl, n-C18:1) + H2O -> H+ + 1,2-dioctadec-11-enoyl-sn-glycerol 3-phosphate + Phosphatidylglycerol (dioctadec-11-enoyl, n-C18:1) in the periplasm. Cardiolipin hydrolase (periplasm, n-C18:1), no gene assigned.
- H2O + 1,2-dioctadec-11-enoyl-sn-glycerol 3-phosphate -> 1,2-Diacyl-sn-glycerol (dioctadec-11-enoyl, n-C18:1) + Phosphate in the periplasm. Phosphatidate phosphatase (periplasmic, n-C18:1), no gene assigned.
- H2O + 1,2-dioctadec-11-enoyl-sn-glycerol 3-phosphate -> 2-octadec-11-enoyl-sn-glycerol 3-phosphate + Octadecenoate (n-C18:1) in the periplasm. Phospholipase A1 (phosphatidate, n-C18:1) (periplasm), no gene assigned.
- H2O + Phosphatidylglycerophosphate (ditetradecanoyl, n-C14:0) -> Phosphatidylglycerol (ditetradecanoyl, n-C14:0) + Phosphate in the periplasm. Phosphatidylglycerol phosphate phosphatase (periplasm, n-C14:0), no gene assigned.
- H2O + Phosphatidylglycerophosphate (ditetradec-7-enoyl, n-C14:1) -> Phosphatidylglycerol (ditetradec-7-enoyl, n-C14:1) + Phosphate in the periplasm. Phosphatidylglycerol phosphate phosphatase (periplasm, n-C14:1), no gene assigned.
- H2O + Phosphatidylglycerophosphate (dihexadecanoyl, n-C16:0) -> Phosphatidylglycerol (dihexadecanoyl, n-C16:0) + Phosphate in the periplasm. Phosphatidylglycerol phosphate phosphatase (periplasm, n-C16:0) (EC 3.1.3.27), no gene assigned.
- H2O + Phosphatidylglycerophosphate (dihexadec-9-enoyl, n-C16:1) -> Phosphatidylglycerol (dihexadec-9-enoyl, n-C16:1) + Phosphate in the periplasm. Phosphatidylglycerol phosphate phosphatase (periplasm, n-C16:1) (EC 3.1.3.27), no gene assigned.
- H2O + Phosphatidylglycerophosphate (dioctadec-11-enoyl, n-C18:1) -> Phosphatidylglycerol (dioctadec-11-enoyl, n-C18:1) + Phosphate in the periplasm. Phosphatidylglycerol phosphate phosphatase (periplasm, n-C18:1) (EC 3.1.3.27), no gene assigned.
- H2O + Phosphatidylethanolamine (ditetradec-7-enoyl, n-C14:1) -> 2-Acyl-sn-glycero-3-phosphoethanolamine (n-C14:1) + H+ + Tetradecenoate (n-C14:1) in the periplasm. Phospholipase A1 (phosphatidylethanolamine, n-C14:1) (periplasm), no gene assigned.
- H2O + Phosphatidylethanolamine (didodecanoyl, n-C12:0) -> 1-Acyl-sn-glycero-3-phosphoethanolamine (n-C12:0) + Dodecanoate (n-C12:0) + H+ in the periplasm. Phospholipase A2 (phosphatidylethanolamine, n-C12:0) (periplasm), no gene assigned.
- 1-Acyl-sn-glycero-3-phosphoethanolamine (n-C12:0) + H2O -> Dodecanoate (n-C12:0) + Sn-Glycero-3-phosphoethanolamine + H+ in the periplasm. Lysophospholipase L1 (2-acylglycerophosphoethanolamine, n-C12:0) (periplasm), no gene assigned.
- H2O + Phosphatidylethanolamine (ditetradecanoyl, n-C14:0) -> 1-Acyl-sn-glycero-3-phosphoethanolamine (n-C14:0) + H+ + Tetradecanoate (n-C14:0) in the periplasm. Phospholipase A2 (phosphatidylethanolamine, n-C14:0) (periplasm), no gene assigned.
- 1-Acyl-sn-glycero-3-phosphoethanolamine (n-C14:0) + H2O -> Sn-Glycero-3-phosphoethanolamine + H+ + Tetradecanoate (n-C14:0) in the periplasm. Lysophospholipase L1 (2-acylglycerophosphoethanolamine, n-C14:0) (periplasm), no gene assigned.
- H2O + Phosphatidylethanolamine (dihexadecanoyl, n-C16:0) -> 1-Acyl-sn-glycero-3-phosphoethanolamine (n-C16:0) + H+ + Hexadecanoate (n-C16:0) in the periplasm. Phospholipase A2 (phosphatidylethanolamine, n-C16:0) (periplasm), no gene assigned.
- 1-Acyl-sn-glycero-3-phosphoethanolamine (n-C16:0) + H2O -> Sn-Glycero-3-phosphoethanolamine + H+ + Hexadecanoate (n-C16:0) in the periplasm. Lysophospholipase L1 (2-acylglycerophosphoethanolamine, n-C16:0) (periplasm), no gene assigned.
- H2O + Phosphatidylethanolamine (dioctadecanoyl, n-C18:0) -> 1-Acyl-sn-glycero-3-phosphoethanolamine (n-C18:0) + H+ + Octadecanoate (n-C18:0) in the periplasm. Phospholipase A2 (phosphatidylethanolamine, n-C18:0) (periplasm), no gene assigned.
- 1-Acyl-sn-glycero-3-phosphoethanolamine (n-C18:0) + H2O -> Sn-Glycero-3-phosphoethanolamine + H+ + Octadecanoate (n-C18:0) in the periplasm. Lysophospholipase L1 (2-acylglycerophosphoethanolamine, n-C18:0) (periplasm), no gene assigned.

Genes: WP_006940940.1, WP_006942906.1, WP_006941165.1, WP_040774166.1, WP_006942081.1, WP_006942510.1, WP_006940799.1, WP_006941239.1, WP_006941238.1